Model Exported from COBRA Toolbox (emilpaulitz/PCM): HCN detoxification
Organism: an organism or community that the file does not name
4 reactions.

reaction | equation | compartment | EC | gene rule | PMID
L-asparagine hydro-lyase (3-cyanoalanine-forming) | H2O, water + 3-Cyano-L-alanine + 0.446751 prot_standard => L-Asparagine | chloroplast | 3.5.5.4, 4.2.1.65 | - | -
L-cysteine hydrogen-sulfide-lyase (adding HCN) | Cysteine + Hydrogen cyanide + 0.446751 prot_standard => H+, proton + 3-Cyano-L-alanine + Hydrosulfide | chloroplast | 4.4.1.9 | - | -
L-cysteine hydrogen-sulfide-lyase (adding HCN) (reversible) | H+, proton + 3-Cyano-L-alanine + Hydrosulfide + 0.446751 prot_standard => Cysteine + Hydrogen cyanide | chloroplast | 4.4.1.9 | - | -
Boundary reactions, chloroplast, leaves the system: Hydrogen cyanide.